NAD metabolism in Enterococcus faecium VAN 476
Subsystem of AGORA2 Enterococcus faecium VAN 476, a genome-scale metabolic model of Enterococcus faecium VAN 476, version 2.01. It holds 10 reactions and 8 genes.

1. NAD Kinase, EC 2.7.1.23
   ATP + NAD+ => ADP + H+ + NADP+  (cytosol)
   Genes: WOY_RS14190

2. NAD kinase (dTTP), EC 2.7.1.23
   dTTP + NAD+ => dTDP + H+ + NADP+  (cytosol)
   Genes: WOY_RS14190

3. NADH peroxidase
   Hydrogen peroxide + H+ + NADH => 2 H2O + NAD+  (cytosol)
   Genes: WOY_RS05690

4. Purine-Nucleoside Phosphorylase, EC 2.4.2.-, 2.4.2.1
   phosphate + N-Ribosylnicotinamide <=> H+ + Nicotinamide + alpha-D-Ribose 1-phosphate  (cytosol)
   Genes: WOY_RS04415 or WOY_RS04420

5. nicotinamidase, EC 3.5.1.19
   H2O + Nicotinamide => Nicotinate + Ammonium  (cytosol)
   Genes: WOY_RS06650

6. NAPRTase, EC 2.4.2.11
   H+ + Nicotinate + 5-Phospho-alpha-D-ribose 1-diphosphate => Nicotinate D-ribonucleotide + Diphosphate  (cytosol)
   Genes: WOY_RS13830

7. Nicotinate-Nucleotide Adenylyltransferase, EC 2.7.7.1, 2.7.7.18
   ATP + H+ + Nicotinate D-ribonucleotide => Deamino-NAD+ + Diphosphate  (cytosol)
   Genes: 1169278.3.2292_4.peg

8. NAD synthase (nh3), EC 6.3.1.5, 6.3.5.1
   ATP + Deamino-NAD+ + Ammonium => AMP + H+ + NAD+ + Diphosphate  (cytosol)
   Genes: 1169278.3.2138.peg

9. Nicotinate-nucleotide dimethylbenzimidazole phosphoribosyltransferase, EC 2.4.2.21
   5,6-Dimethylbenzimidazole + Nicotinate D-ribonucleotide => N1-(5-Phospho-alpha-D-ribosyl)-5,6-dimethylbenzimidazole + H+ + Nicotinate  (cytosol)

10. nucleotide phosphatase, EC 2.4.2.1
   H+ + Nicotinate + alpha-D-Ribose 1-phosphate <=> Nicotinate D-ribonucleoside + phosphate  (cytosol)
   Genes: WOY_RS04415 or WOY_RS04420